# Cardiolipin Biosynthesis CL(22:6(4Z,7Z,10Z,13Z,16Z,19Z)/18:2(9Z,12Z)/22:5(7Z,10Z,13Z,16Z,19Z)/18:2(9Z,12Z)) (SMP0325830)

Organism: Mus musculus
Category: Metabolite Pathway / Metabolic

## Summary
Cardiolipin (CL) is an important component of the inner mitochondrial membrane where it constitutes about 20% of the total lipid composition. It is essential for the optimal function of numerous enzymes that are involved in mitochondrial energy metabolism (Wikipedia). Cardiolipin biosynthesis occurs mainly in the mitochondria, but there also exists an alternative synthesis route for CDP-diacylglycerol that takes place in the endoplasmic reticulum. This second route may supplement this pathway. All membrane-localized enzymes are coloured dark green in the image. First, dihydroxyacetone phosphate (or glycerone phosphate) from glycolysis is used by the cytosolic enzyme glycerol-3-phosphate dehydrogenase [NAD(+)] to synthesize sn-glycerol 3-phosphate. Second, the mitochondrial outer membrane enzyme glycerol-3-phosphate acyltransferase esterifies an acyl-group to the sn-1 position of sn-glycerol 3-phosphate to form 1-acyl-sn-glycerol 3-phosphate (lysophosphatidic acid or LPA). Third, the enzyme 1-acyl-sn-glycerol-3-phosphate acyltransferase converts LPA into phosphatidic acid (PA or 1,2-diacyl-sn-glycerol 3-phosphate) by esterifying an acyl-group to the sn-2 position of the glycerol backbone. PA is then transferred to the inner mitochondrial membrane to continue cardiolipin synthesis. Fourth, magnesium-dependent phosphatidate cytidylyltransferase catalyzes the conversion of PA into CDP-diacylglycerol. Fifth, CDP-diacylglycerol--glycerol-3-phosphate 3-phosphatidyltransferase synthesizes phosphatidylglycerophosphate (PGP). Sixth, phosphatidylglycerophosphatase and protein-tyrosine phosphatase dephosphorylates PGP to form phosphatidylglycerol (PG). Last, cardiolipin synthase catalyzes the synthesis of cardiolipin by transferring a phosphatidyl group from a second CDP-diacylglycerol to PG. It requires a divalent metal cation cofactor.

## References
PMID 3027100, PMID 3755721, PMID 3015943, PMID 1721057, PMID 16682971, PMID 16141072